Pathway: Metabolic pathways - Coxiella burnetii RSA 331 (part 2 of 5)
KEGG pathway cbs01100
Organism: Coxiella burnetii RSA 331 (Prokaryotes > Bacteria > other Gammaproteobacteria > Coxiella)
Derived from the reference map by orthology, which does not show that the pathway is active here.

[Pentose phosphate pathway, non-oxidative phase, fructose-6P => ribose-5P (module M00007, complete in this genome)]
Step 2: D-Erythrose 4-phosphate + D-Fructose 6-phosphate <=> Sedoheptulose 7-phosphate + D-Glyceraldehyde 3-phosphate. Sedoheptulose 7-phosphate + D-Glyceraldehyde 3-phosphate <=> D-Erythrose 4-phosphate + D-Fructose 6-phosphate (R08575, EC 2.2.1.2). Catalysed by transaldolase: COXBURSA331_A0793.
Step 3: Sedoheptulose 7-phosphate + D-Glyceraldehyde 3-phosphate <=> D-Ribose 5-phosphate + D-Xylulose 5-phosphate (R01641, EC 2.2.1.1). Catalysed by transketolase: tkt.
Step 4: D-Xylulose 5-phosphate <=> D-Ribulose 5-phosphate. D-Ribulose 5-phosphate <=> D-Xylulose 5-phosphate (R01529, EC 5.1.3.1). Catalysed by ribulose-phosphate 3-epimerase: rpe (COXBURSA331_A2074).
Step 5: D-Ribulose 5-phosphate <=> D-Ribose 5-phosphate. D-Ribose 5-phosphate <=> D-Ribulose 5-phosphate (R01056, EC 5.3.1.6). Catalysed by ribose 5-phosphate isomerase A: rpiA (COXBURSA331_A2178).

[Coenzyme A biosynthesis, pantothenate => CoA (module M00120, complete in this genome)]
Step 1: Pantothenate <=> D-4'-Phosphopantothenate. ATP + Pantothenate <=> ADP + D-4'-Phosphopantothenate (R03018, EC 2.7.1.33). Catalysed by type I pantothenate kinase: coaA (COXBURSA331_A0294).
Step 2: D-4'-Phosphopantothenate <=> (R)-4'-Phosphopantothenoyl-L-cysteine. CTP + D-4'-Phosphopantothenate + L-Cysteine <=> CMP + Diphosphate + (R)-4'-Phosphopantothenoyl-L-cysteine (R04231, EC 6.3.2.5). Catalysed by phosphopantothenoylcysteine decarboxylase / phosphopantothenate---cysteine ligase: coaBC (COXBURSA331_A1061).
Step 3: (R)-4'-Phosphopantothenoyl-L-cysteine <=> Pantetheine 4'-phosphate. (R)-4'-Phosphopantothenoyl-L-cysteine <=> Pantetheine 4'-phosphate + CO2 (R03269, EC 4.1.1.36). Catalysed by phosphopantothenoylcysteine decarboxylase / phosphopantothenate---cysteine ligase: coaBC.
Step 4: Pantetheine 4'-phosphate <=> Dephospho-CoA. ATP + Pantetheine 4'-phosphate <=> Diphosphate + Dephospho-CoA (R03035, EC 2.7.7.3). Catalysed by pantetheine-phosphate adenylyltransferase: coaD (COXBURSA331_A0392).
Step 5: Dephospho-CoA <=> CoA. ATP + Dephospho-CoA <=> ADP + CoA (R00130, EC 2.7.1.24). Catalysed by dephospho-CoA kinase: coaE (COXBURSA331_A0244).

[GDP-D-Rha4N biosynthesis, Fru-6P => GDP-D-Rha4N (module M01006, complete in this genome)]
Step 1: D-Fructose 6-phosphate <=> D-Mannose 6-phosphate. D-Mannose 6-phosphate <=> D-Fructose 6-phosphate (R00772, EC 5.3.1.8). Catalysed by mannose-1-phosphate guanylyltransferase / mannose-6-phosphate isomerase: COXBURSA331_A0790.
Step 2: D-Mannose 6-phosphate <=> D-Mannose 1-phosphate (R01818, EC 5.4.2.8). Catalysed by phosphomannomutase / phosphoglucomutase: algC (COXBURSA331_A0399).
Step 3: D-Mannose 1-phosphate <=> GDP-mannose. GTP + D-Mannose 1-phosphate <=> Diphosphate + GDP-mannose (R00885, EC 2.7.7.13). Catalysed by mannose-1-phosphate guanylyltransferase / mannose-6-phosphate isomerase: COXBURSA331_A0790.
Step 4: GDP-mannose <=> GDP-4-dehydro-6-deoxy-D-mannose. GDP-mannose <=> GDP-4-dehydro-6-deoxy-D-mannose + H2O (R00888, EC 4.2.1.47). Catalysed by GDPmannose 4,6-dehydratase: gmd (COXBURSA331_A0807).
Step 5: GDP-4-dehydro-6-deoxy-D-mannose <=> GDP-4-amino-4,6-dideoxy-alpha-D-mannose. GDP-4-amino-4,6-dideoxy-alpha-D-mannose + 2-Oxoglutarate <=> GDP-4-dehydro-6-deoxy-D-mannose + L-Glutamate (R10460, EC 2.6.1.102). Catalysed by perosamine synthetase: COXBURSA331_A1120.

[Adenine ribonucleotide biosynthesis, IMP => ADP,ATP (module M00049, complete in this genome)]
Step 1: IMP <=> N6-(1,2-Dicarboxyethyl)-AMP. GTP + IMP + L-Aspartate <=> GDP + Orthophosphate + N6-(1,2-Dicarboxyethyl)-AMP (R01135, EC 6.3.4.4). Catalysed by adenylosuccinate synthase: purA (COXBURSA331_A0941).
Step 2: N6-(1,2-Dicarboxyethyl)-AMP <=> AMP. N6-(1,2-Dicarboxyethyl)-AMP <=> Fumarate + AMP (R01083, EC 4.3.2.2). Catalysed by adenylosuccinate lyase: purB (COXBURSA331_A1126).
Step 3: AMP <=> ADP. ATP + AMP <=> 2 ADP (R00127, EC 2.7.4.3). Catalysed by adenylate kinase: adk (COXBURSA331_A0563).
Step 4: ADP <=> ATP. ATP + NDP <=> ADP + Nucleoside triphosphate (R00331, EC 2.7.4.6). Catalysed by nucleoside-diphosphate kinase: ndk.

[CMP-KDO biosynthesis, ribulose-5P => CMP-KDO (module M00063, complete in this genome)]
Step 1: D-Ribulose 5-phosphate <=> D-Arabinose 5-phosphate. D-Arabinose 5-phosphate <=> D-Ribulose 5-phosphate (R01530, EC 5.3.1.13). Catalysed by arabinose-5-phosphate isomerase: kdsD (COXBURSA331_A1202).
Step 2: D-Arabinose 5-phosphate <=> 3-Deoxy-D-manno-octulosonate 8-phosphate. 3-Deoxy-D-manno-octulosonate 8-phosphate + Orthophosphate <=> Phosphoenolpyruvate + D-Arabinose 5-phosphate + H2O (R03254, EC 2.5.1.55). Catalysed by 2-dehydro-3-deoxyphosphooctonate aldolase (KDO 8-P synthase): kdsA (COXBURSA331_A1866).
Step 3: 3-Deoxy-D-manno-octulosonate 8-phosphate <=> 3-Deoxy-D-manno-octulosonate. 3-Deoxy-D-manno-octulosonate 8-phosphate + H2O <=> 3-Deoxy-D-manno-octulosonate + Orthophosphate (R03350, EC 3.1.3.45). Catalysed by 3-deoxy-D-manno-octulosonate 8-phosphate phosphatase (KDO 8-P phosphatase): COXBURSA331_A1203.
Step 4: 3-Deoxy-D-manno-octulosonate <=> CMP-3-deoxy-D-manno-octulosonate. CTP + 3-Deoxy-D-manno-octulosonate <=> Diphosphate + CMP-3-deoxy-D-manno-octulosonate (R03351, EC 2.7.7.38). Catalysed by 3-deoxy-manno-octulosonate cytidylyltransferase (CMP-KDO synthetase): kdsB (COXBURSA331_A0589).

[Glycine cleavage system (module M00621, complete in this genome)]
Step 1: Glycine + Lipoylprotein <=> [Protein]-S8-aminomethyldihydrolipoyllysine + CO2 (R03425, EC 1.4.4.2). Catalysed by glycine cleavage system P protein (glycine dehydrogenase) subunit 1: gcvPA (COXBURSA331_A1902); glycine cleavage system P protein (glycine dehydrogenase) subunit 2: gcvPB (COXBURSA331_A1900).
Step 2: [Protein]-S8-aminomethyldihydrolipoyllysine + Tetrahydrofolate <=> Dihydrolipoylprotein + 5,10-Methylenetetrahydrofolate + Ammonia (R04125, EC 2.1.2.10). Catalysed by glycine cleavage system T protein (aminomethyltransferase): gcvT (COXBURSA331_A1904).
Step 3: Dihydrolipoylprotein <=> Lipoylprotein. Dihydrolipoylprotein + NAD+ <=> Lipoylprotein + NADH + H+ (R03815, EC 1.8.1.4). Catalysed by dihydrolipoyl dehydrogenase: lpdA.
Step 4: From the substrate of step 2: Glycine + Tetrahydrofolate <=> Ammonia + 5,10-Methylenetetrahydrofolate. Glycine + Tetrahydrofolate + NAD+ <=> 5,10-Methylenetetrahydrofolate + Ammonia + CO2 + NADH + H+ (R01221, EC 1.4.1.27). Catalysed by glycine cleavage system P protein (glycine dehydrogenase) subunit 1: gcvPA; glycine cleavage system P protein (glycine dehydrogenase) subunit 2: gcvPB; dihydrolipoyl dehydrogenase: lpdA; glycine cleavage system T protein (aminomethyltransferase): gcvT; glycine cleavage system H protein: gcvH (COXBURSA331_A1903).

[Fatty acid biosynthesis, initiation (module M00082, complete in this genome)]
Step 1: Acetyl-CoA <=> Malonyl-CoA. ATP + Acetyl-CoA + HCO3- <=> ADP + Orthophosphate + Malonyl-CoA (R00742, EC 6.4.1.2). Catalysed by acetyl-CoA carboxylase, biotin carboxylase subunit: accC (COXBURSA331_A1918); acetyl-CoA carboxylase carboxyl transferase subunit alpha: accA (COXBURSA331_A1693); acetyl-CoA carboxylase carboxyl transferase subunit beta: accD (COXBURSA331_A1054); acetyl-CoA carboxylase biotin carboxyl carrier protein: accB (COXBURSA331_A1917).
Step 2: Malonyl-CoA <=> Malonyl-[acyl-carrier protein]. Malonyl-CoA + Acyl-carrier protein <=> CoA + Malonyl-[acyl-carrier protein] (R01626, EC 2.3.1.39). Catalysed by [acyl-carrier-protein] S-malonyltransferase: fabD (COXBURSA331_A0603).
Step 3: From the substrate of step 1: Acetyl-CoA <=> Acetyl-[acyl-carrier protein]. Reaction R01624. No gene is listed for this step.
Step 4: Acetyl-[acyl-carrier protein] + Malonyl-[acyl-carrier protein] <=> Acetoacetyl-[acp]. Reaction R04355 (fabF, COXBURSA331_A2170), as in step 1 of module M00083.
  Alternative to steps 3-4: Acetyl-CoA + Malonyl-[acyl-carrier protein] <=> Acetoacetyl-[acp]. Acetyl-CoA + Malonyl-[acyl-carrier protein] <=> Acetoacetyl-[acp] + CoA + CO2 (R10707, EC 2.3.1.180). Catalysed by 3-oxoacyl-[acyl-carrier-protein] synthase III: fabH (COXBURSA331_A0602), COXBURSA331_A2167.

[Lipoic acid biosynthesis, plants and bacteria, octanoyl-ACP => dihydrolipoyl-E2/H (module M00881, complete in this genome)]
Step 1: Octanoyl-[acp] <=> [Lipoyl-carrier protein E2]-N6-octanoyl-L-lysine. Octanoyl-[acp] + Lipoyl-carrier protein E2 <=> [Lipoyl-carrier protein E2]-N6-octanoyl-L-lysine + Acyl-carrier protein (R12427, EC 2.3.1.181). Catalysed by lipoyl(octanoyl) transferase: lipB (COXBURSA331_A1413).
Step 2: [Lipoyl-carrier protein E2]-N6-octanoyl-L-lysine <=> Enzyme N6-(dihydrolipoyl)lysine. [Lipoyl-carrier protein E2]-N6-octanoyl-L-lysine + [Fe-S] cluster scaffold protein carrying a [4Fe-4S]2+ cluster + 2 S-Adenosyl-L-methionine + 2 Reduced [2Fe-2S] ferredoxin + 8 H+ <=> Enzyme N6-(dihydrolipoyl)lysine + [Fe-S] cluster scaffold protein + 2 Hydrogen sulfide + 4 Fe2+ + 2 L-Methionine + 2 5'-Deoxyadenosine + 2 Oxidized [2Fe-2S] ferredoxin (R12423, EC 2.8.1.8). Catalysed by lipoyl synthase: lipA (COXBURSA331_A1414).
Step 3: From the substrate of step 1: Octanoyl-[acp] <=> [Glycine cleavage system H]-N6-octanoyl-L-lysine. Octanoyl-[acp] + Glycine cleavage system H <=> [Glycine cleavage system H]-N6-octanoyl-L-lysine + Acyl-carrier protein (R12428, EC 2.3.1.181). Catalysed by lipoyl(octanoyl) transferase: lipB.
Step 4: [Glycine cleavage system H]-N6-octanoyl-L-lysine <=> Dihydrolipoylprotein. [Glycine cleavage system H]-N6-octanoyl-L-lysine + [Fe-S] cluster scaffold protein carrying a [4Fe-4S]2+ cluster + 2 S-Adenosyl-L-methionine + 2 Reduced [2Fe-2S] ferredoxin + 8 H+ <=> Dihydrolipoylprotein + [Fe-S] cluster scaffold protein + 2 Hydrogen sulfide + 4 Fe2+ + 2 L-Methionine + 2 5'-Deoxyadenosine + 2 Oxidized [2Fe-2S] ferredoxin (R12424, EC 2.8.1.8). Catalysed by lipoyl synthase: lipA.

[UDP-MurNAc biosynthesis, anhMurNAc => UDP-MurNAc (module M00996, complete in this genome)]
Step 1: 1,6-Anhydro-N-acetyl-beta-muramate <=> N-Acetylmuramic acid 6-phosphate. ATP + 1,6-Anhydro-N-acetyl-beta-muramate + H2O <=> ADP + N-Acetylmuramic acid 6-phosphate (R12755, EC 2.7.1.170). Catalysed by anhydro-N-acetylmuramic acid kinase: anmK (COXBURSA331_A0269).
Step 2: N-Acetylmuramic acid 6-phosphate <=> N-Acetylmuramate. N-Acetylmuramic acid 6-phosphate + H2O <=> N-Acetylmuramate + Orthophosphate (R11785, EC 3.1.3.105). Catalysed by N-acetyl-D-muramate 6-phosphate phosphatase: gph (COXBURSA331_A0457).
Step 3: N-Acetylmuramate <=> N-Acetylmuramic acid alpha-1-phosphate. N-Acetylmuramate + ATP <=> N-Acetylmuramic acid alpha-1-phosphate + ADP (R11024, EC 2.7.1.221). Catalysed by N-acetylmuramate 1-kinase: COXBURSA331_A0107.
Step 4: N-Acetylmuramic acid alpha-1-phosphate <=> UDP-N-acetylmuramate. N-Acetylmuramic acid alpha-1-phosphate + UTP <=> UDP-N-acetylmuramate + Diphosphate (R11025, EC 2.7.7.99). Catalysed by N-acetyl-alpha-D-muramate 1-phosphate uridylyltransferase: COXBURSA331_A0109.

[Serine biosynthesis, glycerate-3P => serine (module M00020, complete in this genome)]
Step 1: 3-Phospho-D-glycerate <=> 3-Phosphonooxypyruvate. 3-Phospho-D-glycerate + NAD+ <=> 3-Phosphonooxypyruvate + NADH + H+ (R01513, EC 1.1.1.95). Catalysed by D-3-phosphoglycerate dehydrogenase / 2-oxoglutarate reductase: COXBURSA331_A1924.
Step 2: 3-Phosphonooxypyruvate <=> O-Phospho-L-serine. O-Phospho-L-serine + 2-Oxoglutarate <=> 3-Phosphonooxypyruvate + L-Glutamate (R04173, EC 2.6.1.52). Catalysed by phosphoserine aminotransferase: serC (COXBURSA331_A0639).
Step 3: O-Phospho-L-serine <=> L-Serine. O-Phospho-L-serine + H2O <=> L-Serine + Orthophosphate (R00582, EC 3.1.3.3). Catalysed by phosphoserine phosphatase: COXBURSA331_A1922.

[Phosphatidylethanolamine (PE) biosynthesis, PA => PS => PE (module M00093, complete in this genome)]
Step 1: Phosphatidate <=> CDP-diacylglycerol. CTP + Phosphatidate <=> Diphosphate + CDP-diacylglycerol (R01799, EC 2.7.7.41). Catalysed by phosphatidate cytidylyltransferase: cdsA (COXBURSA331_A1540).
Step 2: CDP-diacylglycerol <=> Phosphatidylserine. CDP-diacylglycerol + L-Serine <=> CMP + Phosphatidylserine (R01800, EC 2.7.8.8). Catalysed by CDP-diacylglycerol---serine O-phosphatidyltransferase: pssA (COXBURSA331_A0183).
Step 3: Phosphatidylserine <=> Phosphatidylethanolamine. Phosphatidylserine <=> Phosphatidylethanolamine + CO2 (R02055, EC 4.1.1.65). Catalysed by phosphatidylserine decarboxylase: psd (COXBURSA331_A2025).

[Glutathione biosynthesis, glutamate => glutathione (module M00118, complete in this genome)]
Step 1: L-Glutamate <=> gamma-L-Glutamyl-L-cysteine. ATP + L-Glutamate + L-Cysteine <=> ADP + Orthophosphate + gamma-L-Glutamyl-L-cysteine (R00894, EC 6.3.2.2). Catalysed by glutamate---cysteine ligase: gshA (COXBURSA331_A2076).
Step 2: gamma-L-Glutamyl-L-cysteine <=> Glutathione. ATP + gamma-L-Glutamyl-L-cysteine + Glycine <=> ADP + Orthophosphate + Glutathione (R00497, EC 6.3.2.3). Catalysed by glutathione synthase: gshB (COXBURSA331_A2078).

[Proline degradation, proline => glutamate (module M00970, complete in this genome)]
Step 1: L-Proline <=> (S)-1-Pyrroline-5-carboxylate. L-Proline + Quinone <=> (S)-1-Pyrroline-5-carboxylate + Hydroquinone (R01253, EC 1.5.5.2). Catalysed by RHH-type transcriptional regulator, proline utilization regulon repressor / proline dehydrogenase / delta 1-pyrroline-5-carboxylate dehydrogenase: putA (COXBURSA331_A0744).
Step 2: (S)-1-Pyrroline-5-carboxylate <=> L-Glutamate 5-semialdehyde. L-Glutamate 5-semialdehyde <=> (S)-1-Pyrroline-5-carboxylate + H2O (R03314). Non-enzymatic.
Step 3: L-Glutamate 5-semialdehyde <=> L-Glutamate. L-Glutamate 5-semialdehyde + NADP+ + H2O <=> L-Glutamate + NADPH + H+ (R13148, EC 1.2.1.88). Catalysed by RHH-type transcriptional regulator, proline utilization regulon repressor / proline dehydrogenase / delta 1-pyrroline-5-carboxylate dehydrogenase: putA.

[UDP-GlcA/GalA biosynthesis, UDP-Glc => UDP-GlcA => UDP-GalA (module M00999, complete in this genome)]
Step 1: UDP-glucose <=> UDP-glucuronate. UDP-glucose + H2O + 2 NAD+ <=> UDP-glucuronate + 2 NADH + 2 H+ (R00286, EC 1.1.1.22). Catalysed by UDPglucose 6-dehydrogenase: COXBURSA331_A0798, ugd (COXBURSA331_A1104).
Step 2: UDP-glucuronate <=> UDP-D-galacturonate (R01385, EC 5.1.3.6). Catalysed by UDP-glucuronate 4-epimerase: COXBURSA331_A1106.

[beta-Oxidation (module M00087, partly present)]
Step 1: Palmitoyl-CoA <=> trans-Hexadec-2-enoyl-CoA. Palmitoyl-CoA + FAD <=> trans-Hexadec-2-enoyl-CoA + FADH2 (R01279, EC 1.3.99.-). Catalysed by acyl-CoA dehydrogenase: COXBURSA331_A0687.
Step 2: trans-Hexadec-2-enoyl-CoA <=> (S)-3-Hydroxyhexadecanoyl-CoA. (S)-3-Hydroxyhexadecanoyl-CoA <=> trans-Hexadec-2-enoyl-CoA + H2O (R04738, EC 4.2.1.17). Catalysed by 3-hydroxyacyl-CoA dehydrogenase / enoyl-CoA hydratase / 3-hydroxybutyryl-CoA epimerase: COXBURSA331_A0690.
Step 3: (S)-3-Hydroxyhexadecanoyl-CoA <=> 3-Oxopalmitoyl-CoA. (S)-3-Hydroxyhexadecanoyl-CoA + NAD+ <=> 3-Oxopalmitoyl-CoA + NADH + H+ (R04737, EC 1.1.1.35). Catalysed by 3-hydroxyacyl-CoA dehydrogenase / enoyl-CoA hydratase / 3-hydroxybutyryl-CoA epimerase: COXBURSA331_A0690.
Step 4: 3-Oxopalmitoyl-CoA <=> Tetradecanoyl-CoA + Acetyl-CoA. Reaction R03991. No gene is listed for this step.
Step 5: Tetradecanoyl-CoA <=> trans-Tetradec-2-enoyl-CoA. Tetradecanoyl-CoA + FAD <=> trans-Tetradec-2-enoyl-CoA + FADH2 (R03990, EC 1.3.99.-). Catalysed by acyl-CoA dehydrogenase: COXBURSA331_A0687.
Step 6: trans-Tetradec-2-enoyl-CoA <=> (S)-3-Hydroxytetradecanoyl-CoA. (S)-3-Hydroxytetradecanoyl-CoA <=> trans-Tetradec-2-enoyl-CoA + H2O (R04740, EC 4.2.1.17). Catalysed by 3-hydroxyacyl-CoA dehydrogenase / enoyl-CoA hydratase / 3-hydroxybutyryl-CoA epimerase: COXBURSA331_A0690.
Step 7: (S)-3-Hydroxytetradecanoyl-CoA <=> 3-Oxotetradecanoyl-CoA. (S)-3-Hydroxytetradecanoyl-CoA + NAD+ <=> 3-Oxotetradecanoyl-CoA + NADH (R04739, EC 1.1.1.35). Catalysed by 3-hydroxyacyl-CoA dehydrogenase / enoyl-CoA hydratase / 3-hydroxybutyryl-CoA epimerase: COXBURSA331_A0690.
Step 8: 3-Oxotetradecanoyl-CoA <=> Lauroyl-CoA + Acetyl-CoA. Reaction R03858. No gene is listed for this step.
Step 9: Lauroyl-CoA <=> 2-trans-Dodecenoyl-CoA. Lauroyl-CoA + FAD <=> 2-trans-Dodecenoyl-CoA + FADH2 (R03857, EC 1.3.99.-). Catalysed by acyl-CoA dehydrogenase: COXBURSA331_A0687.
Step 10: 2-trans-Dodecenoyl-CoA <=> (S)-3-Hydroxydodecanoyl-CoA. (S)-3-Hydroxydodecanoyl-CoA <=> 2-trans-Dodecenoyl-CoA + H2O (R04170, EC 4.2.1.17). Catalysed by 3-hydroxyacyl-CoA dehydrogenase / enoyl-CoA hydratase / 3-hydroxybutyryl-CoA epimerase: COXBURSA331_A0690.
Step 11: (S)-3-Hydroxydodecanoyl-CoA <=> 3-Oxododecanoyl-CoA. (S)-3-Hydroxydodecanoyl-CoA + NAD+ <=> 3-Oxododecanoyl-CoA + NADH + H+ (R04741, EC 1.1.1.35). Catalysed by 3-hydroxyacyl-CoA dehydrogenase / enoyl-CoA hydratase / 3-hydroxybutyryl-CoA epimerase: COXBURSA331_A0690.
Step 12: 3-Oxododecanoyl-CoA <=> Decanoyl-CoA + Acetyl-CoA. Reaction R04742. No gene is listed for this step.
Step 13: Decanoyl-CoA <=> trans-Dec-2-enoyl-CoA. Decanoyl-CoA + FAD <=> trans-Dec-2-enoyl-CoA + FADH2 (R04754, EC 1.3.99.-). Catalysed by acyl-CoA dehydrogenase: COXBURSA331_A0687.
Step 14: trans-Dec-2-enoyl-CoA <=> (S)-Hydroxydecanoyl-CoA. (S)-Hydroxydecanoyl-CoA <=> trans-Dec-2-enoyl-CoA + H2O (R04744, EC 4.2.1.17). Catalysed by 3-hydroxyacyl-CoA dehydrogenase / enoyl-CoA hydratase / 3-hydroxybutyryl-CoA epimerase: COXBURSA331_A0690.
Step 15: (S)-Hydroxydecanoyl-CoA <=> 3-Oxodecanoyl-CoA. Reaction R04743. No gene is listed for this step.
Step 16: 3-Oxodecanoyl-CoA <=> Octanoyl-CoA + Acetyl-CoA. Reaction R03778. No gene is listed for this step.
Step 17: Octanoyl-CoA <=> trans-Oct-2-enoyl-CoA. Octanoyl-CoA + FAD <=> trans-Oct-2-enoyl-CoA + FADH2 (R03777, EC 1.3.99.-). Catalysed by acyl-CoA dehydrogenase: COXBURSA331_A0687.
Step 18: trans-Oct-2-enoyl-CoA <=> (S)-3-Hydroxyoctanoyl-CoA. (S)-3-Hydroxyoctanoyl-CoA <=> trans-Oct-2-enoyl-CoA + H2O (R04746, EC 4.2.1.17). Catalysed by 3-hydroxyacyl-CoA dehydrogenase / enoyl-CoA hydratase / 3-hydroxybutyryl-CoA epimerase: COXBURSA331_A0690.
Step 19: (S)-3-Hydroxyoctanoyl-CoA <=> 3-Oxooctanoyl-CoA. (S)-3-Hydroxyoctanoyl-CoA + NAD+ <=> 3-Oxooctanoyl-CoA + NADH + H+ (R04745, EC 1.1.1.35). Catalysed by 3-hydroxyacyl-CoA dehydrogenase / enoyl-CoA hydratase / 3-hydroxybutyryl-CoA epimerase: COXBURSA331_A0690.
Step 20: 3-Oxooctanoyl-CoA <=> Hexanoyl-CoA + Acetyl-CoA. Reaction R04747. No gene is listed for this step.
Step 21: Hexanoyl-CoA <=> trans-Hex-2-enoyl-CoA. Hexanoyl-CoA + FAD <=> trans-Hex-2-enoyl-CoA + FADH2 (R04751, EC 1.3.99.-). Catalysed by acyl-CoA dehydrogenase: COXBURSA331_A0687.
Step 22: trans-Hex-2-enoyl-CoA <=> (S)-Hydroxyhexanoyl-CoA. (S)-Hydroxyhexanoyl-CoA <=> trans-Hex-2-enoyl-CoA + H2O (R04749, EC 4.2.1.17). Catalysed by 3-hydroxyacyl-CoA dehydrogenase / enoyl-CoA hydratase / 3-hydroxybutyryl-CoA epimerase: COXBURSA331_A0690.
Step 23: (S)-Hydroxyhexanoyl-CoA <=> 3-Oxohexanoyl-CoA. (S)-Hydroxyhexanoyl-CoA + NAD+ <=> 3-Oxohexanoyl-CoA + NADH + H+ (R04748, EC 1.1.1.35). Catalysed by 3-hydroxyacyl-CoA dehydrogenase / enoyl-CoA hydratase / 3-hydroxybutyryl-CoA epimerase: COXBURSA331_A0690.
Step 24: 3-Oxohexanoyl-CoA <=> Butanoyl-CoA + Acetyl-CoA. Acetyl-CoA + Butanoyl-CoA <=> CoA + 3-Oxohexanoyl-CoA (R01177, EC 2.3.1.9). Catalysed by acetyl-CoA C-acetyltransferase: COXBURSA331_A0689, COXBURSA331_A0965.
Step 25: Butanoyl-CoA <=> Crotonoyl-CoA. Butanoyl-CoA + FAD <=> FADH2 + Crotonoyl-CoA (R01175, EC 1.3.99.-). Catalysed by acyl-CoA dehydrogenase: COXBURSA331_A0687.
Step 26: Crotonoyl-CoA <=> (S)-3-Hydroxybutanoyl-CoA. (S)-3-Hydroxybutanoyl-CoA <=> Crotonoyl-CoA + H2O (R03026, EC 4.2.1.17). Catalysed by 3-hydroxyacyl-CoA dehydrogenase / enoyl-CoA hydratase / 3-hydroxybutyryl-CoA epimerase: COXBURSA331_A0690.
Step 27: (S)-3-Hydroxybutanoyl-CoA <=> Acetoacetyl-CoA. (S)-3-Hydroxybutanoyl-CoA + NAD+ <=> Acetoacetyl-CoA + NADH + H+ (R01975, EC 1.1.1.35). Catalysed by 3-hydroxyacyl-CoA dehydrogenase / enoyl-CoA hydratase / 3-hydroxybutyryl-CoA epimerase: COXBURSA331_A0690.
Step 28: Acetoacetyl-CoA <=> Acetyl-CoA. 2 Acetyl-CoA <=> CoA + Acetoacetyl-CoA (R00238, EC 2.3.1.9). Catalysed by acetyl-CoA C-acetyltransferase: COXBURSA331_A0689, COXBURSA331_A0965.

[Tetrahydrofolate biosynthesis, GTP => THF (module M00126, partly present)]
Step 1: GTP <=> Formamidopyrimidine nucleoside triphosphate. Reaction R00428 (folE), as in step 1 of module M00988.
Step 2: Formamidopyrimidine nucleoside triphosphate <=> 2,5-Diaminopyrimidine nucleoside triphosphate. Reaction R05046 (folE), as in step 2 of module M00988.
Step 3: 2,5-Diaminopyrimidine nucleoside triphosphate <=> 2,5-Diamino-6-(5'-triphosphoryl-3',4'-trihydroxy-2'-oxopentyl)-amino-4-oxopyrimidine. Reaction R05048 (folE), as in step 3 of module M00988.
Step 4: 2,5-Diamino-6-(5'-triphosphoryl-3',4'-trihydroxy-2'-oxopentyl)-amino-4-oxopyrimidine <=> 7,8-Dihydroneopterin 3'-triphosphate. Reaction R04639 (folE), as in step 4 of module M00988.
Step 5: 7,8-Dihydroneopterin 3'-triphosphate <=> Dihydroneopterin phosphate. Reaction R04638. No gene is listed for this step.
Step 6: Dihydroneopterin phosphate <=> 7,8-Dihydroneopterin. Reaction R04621. No gene is listed for this step.
Step 7: 7,8-Dihydroneopterin <=> 6-(Hydroxymethyl)-7,8-dihydropterin. 7,8-Dihydroneopterin <=> Glycolaldehyde + 6-(Hydroxymethyl)-7,8-dihydropterin (R03504, EC 4.1.2.25). Catalysed by 7,8-dihydroneopterin aldolase/epimerase/oxygenase: folB (COXBURSA331_A0116).
Step 8: 6-(Hydroxymethyl)-7,8-dihydropterin <=> 6-Hydroxymethyl-7,8-dihydropterin diphosphate. ATP + 6-(Hydroxymethyl)-7,8-dihydropterin <=> AMP + 6-Hydroxymethyl-7,8-dihydropterin diphosphate (R03503, EC 2.7.6.3). Catalysed by 2-amino-4-hydroxy-6-hydroxymethyldihydropteridine diphosphokinase: folK (COXBURSA331_A0391).
Step 9: From the product of step 7: 6-(Hydroxymethyl)-7,8-dihydropterin <=> Dihydropteroate. 6-(Hydroxymethyl)-7,8-dihydropterin + 4-Aminobenzoate <=> Dihydropteroate + H2O (R03066, EC 2.5.1.15). Catalysed by dihydropteroate synthase: folP (COXBURSA331_A1505).
Step 10: From the product of step 8: 6-Hydroxymethyl-7,8-dihydropterin diphosphate <=> Dihydropteroate. 6-Hydroxymethyl-7,8-dihydropterin diphosphate + 4-Aminobenzoate <=> Diphosphate + Dihydropteroate (R03067, EC 2.5.1.15). Catalysed by dihydropteroate synthase: folP.
Step 11: Dihydropteroate <=> Dihydrofolate. ATP + Dihydropteroate + L-Glutamate <=> ADP + Orthophosphate + Dihydrofolate (R02237, EC 6.3.2.12, 6.3.2.17). Catalysed by dihydrofolate synthase / folylpolyglutamate synthase: folC (COXBURSA331_A1053).
Step 12: Dihydrofolate <=> Tetrahydrofolate. Tetrahydrofolate + NAD+ <=> Dihydrofolate + NADH + H+ (R00936, EC 1.5.1.3). Catalysed by dihydrofolate reductase: folA (COXBURSA331_A0096). Alternatively: Tetrahydrofolate + NADP+ <=> Dihydrofolate + NADPH + H+ (R00939, EC 1.5.1.3). Catalysed by dihydrofolate reductase: folA.

[De novo purine biosynthesis, PRPP + glutamine => IMP (module M00048, partly present)]
Step 1: 5-Phospho-alpha-D-ribose 1-diphosphate + L-Glutamine <=> 5-Phosphoribosylamine. 5-Phosphoribosylamine + Diphosphate + L-Glutamate <=> L-Glutamine + 5-Phospho-alpha-D-ribose 1-diphosphate + H2O (R01072, EC 2.4.2.14). Catalysed by amidophosphoribosyltransferase: purF (COXBURSA331_A1050).
Step 2: 5-Phosphoribosylamine <=> 5'-Phosphoribosylglycinamide. ATP + 5-Phosphoribosylamine + Glycine <=> ADP + Orthophosphate + 5'-Phosphoribosylglycinamide (R04144, EC 6.3.4.13). Catalysed by phosphoribosylamine---glycine ligase: purD (COXBURSA331_A0434).
Step 3: 5'-Phosphoribosylglycinamide <=> 5'-Phosphoribosyl-N-formylglycinamide. 10-Formyltetrahydrofolate + 5'-Phosphoribosylglycinamide <=> Tetrahydrofolate + 5'-Phosphoribosyl-N-formylglycinamide (R04325, EC 2.1.2.2). Catalysed by phosphoribosylglycinamide formyltransferase 1: purN (COXBURSA331_A1929).
Step 4: 5'-Phosphoribosyl-N-formylglycinamide <=> 2-(Formamido)-N1-(5'-phosphoribosyl)acetamidine. ATP + 5'-Phosphoribosyl-N-formylglycinamide + L-Glutamine + H2O <=> ADP + Orthophosphate + 2-(Formamido)-N1-(5'-phosphoribosyl)acetamidine + L-Glutamate (R04463, EC 6.3.5.3). Catalysed by phosphoribosylformylglycinamidine synthase: purL (COXBURSA331_A0746).
Step 5: 2-(Formamido)-N1-(5'-phosphoribosyl)acetamidine <=> Aminoimidazole ribotide. ATP + 2-(Formamido)-N1-(5'-phosphoribosyl)acetamidine <=> ADP + Orthophosphate + Aminoimidazole ribotide (R04208, EC 6.3.3.1). Catalysed by phosphoribosylformylglycinamidine cyclo-ligase: purM (COXBURSA331_A1928).
Step 6: Aminoimidazole ribotide <=> 5-Carboxyamino-1-(5-phospho-D-ribosyl)imidazole. Reaction R07404. No gene is listed for this step.
Step 7: 5-Carboxyamino-1-(5-phospho-D-ribosyl)imidazole <=> 1-(5-Phospho-D-ribosyl)-5-amino-4-imidazolecarboxylate (R07405, EC 5.4.99.18). Catalysed by 5-(carboxyamino)imidazole ribonucleotide mutase: purE (COXBURSA331_A0084).
Step 8: 1-(5-Phospho-D-ribosyl)-5-amino-4-imidazolecarboxylate <=> 1-(5'-Phosphoribosyl)-5-amino-4-(N-succinocarboxamide)-imidazole. ATP + 1-(5-Phospho-D-ribosyl)-5-amino-4-imidazolecarboxylate + L-Aspartate <=> ADP + Orthophosphate + 1-(5'-Phosphoribosyl)-5-amino-4-(N-succinocarboxamide)-imidazole (R04591, EC 6.3.2.6). Catalysed by phosphoribosylaminoimidazole-succinocarboxamide synthase: purC (COXBURSA331_A1363).
Step 9: 1-(5'-Phosphoribosyl)-5-amino-4-(N-succinocarboxamide)-imidazole <=> 1-(5'-Phosphoribosyl)-5-amino-4-imidazolecarboxamide. 1-(5'-Phosphoribosyl)-5-amino-4-(N-succinocarboxamide)-imidazole <=> Fumarate + 1-(5'-Phosphoribosyl)-5-amino-4-imidazolecarboxamide (R04559, EC 4.3.2.2). Catalysed by adenylosuccinate lyase: purB.
Step 10: 1-(5'-Phosphoribosyl)-5-amino-4-imidazolecarboxamide <=> 1-(5'-Phosphoribosyl)-5-formamido-4-imidazolecarboxamide. 10-Formyltetrahydrofolate + 1-(5'-Phosphoribosyl)-5-amino-4-imidazolecarboxamide <=> Tetrahydrofolate + 1-(5'-Phosphoribosyl)-5-formamido-4-imidazolecarboxamide (R04560, EC 2.1.2.3). Catalysed by phosphoribosylaminoimidazolecarboxamide formyltransferase / IMP cyclohydrolase: purH (COXBURSA331_A0443).
Step 11: 1-(5'-Phosphoribosyl)-5-formamido-4-imidazolecarboxamide <=> IMP. IMP + H2O <=> 1-(5'-Phosphoribosyl)-5-formamido-4-imidazolecarboxamide (R01127, EC 3.5.4.10). Catalysed by phosphoribosylaminoimidazolecarboxamide formyltransferase / IMP cyclohydrolase: purH.

[Glycolysis (Embden-Meyerhof pathway), glucose => pyruvate (module M00001, partly present)]
Step 1: alpha-D-Glucose <=> alpha-D-Glucose 6-phosphate. Reaction R01786 or R02189 or R09085. No gene is listed for this step.
Step 2: alpha-D-Glucose 6-phosphate <=> D-Fructose 6-phosphate (R13199, EC 5.3.1.9). Catalysed by glucose-6-phosphate isomerase: pgi (COXBURSA331_A1102).
Step 3: D-Fructose 6-phosphate <=> D-Fructose 1,6-bisphosphate. ATP + D-Fructose 6-phosphate <=> ADP + D-Fructose 1,6-bisphosphate (R00756, EC 2.7.1.11). Catalysed by 6-phosphofructokinase 1: pfkA (COXBURSA331_A0448); ATP-dependent phosphofructokinase / diphosphate-dependent phosphofructokinase: COXBURSA331_A1422.
Step 4: D-Fructose 1,6-bisphosphate <=> Glycerone phosphate + D-Glyceraldehyde 3-phosphate. Reaction R01068 (COXBURSA331_A0625, fba), as in step 7 of module M00003.
Step 5: Glycerone phosphate <=> D-Glyceraldehyde 3-phosphate. Reaction R01015 (tpiA), as in step 6 of module M00003.
Step 6: D-Glyceraldehyde 3-phosphate <=> 3-Phospho-D-glyceroyl phosphate. Reaction R01061 (gap), as in step 5 of module M00003.
Step 7: 3-Phospho-D-glyceroyl phosphate <=> 3-Phospho-D-glycerate. Reaction R01512 (pgk), as in step 4 of module M00003.
Step 8: 3-Phospho-D-glycerate <=> 2-Phospho-D-glycerate. Reaction R01518 (gpmI), as in step 3 of module M00003.
Step 9: 2-Phospho-D-glycerate <=> Phosphoenolpyruvate. Reaction R00658 (eno), as in step 2 of module M00003.
Step 10: Phosphoenolpyruvate <=> Pyruvate. ATP + Pyruvate <=> ADP + Phosphoenolpyruvate (R00200, EC 2.7.1.40). Catalysed by pyruvate kinase: pyk (COXBURSA331_A1978).

[Riboflavin biosynthesis, plants and bacteria, GTP => riboflavin/FMN/FAD (module M00125, partly present)]
Step 1: GTP <=> 2,5-Diamino-6-(5-phospho-D-ribosylamino)pyrimidin-4(3H)-one. GTP + 4 H2O <=> Formate + 2,5-Diamino-6-(5-phospho-D-ribosylamino)pyrimidin-4(3H)-one + 2 Orthophosphate (R00425, EC 3.5.4.25). Catalysed by 3,4-dihydroxy 2-butanone 4-phosphate synthase / GTP cyclohydrolase II: ribAB (COXBURSA331_A0762).
Step 2: 2,5-Diamino-6-(5-phospho-D-ribosylamino)pyrimidin-4(3H)-one <=> 5-Amino-6-(5'-phosphoribosylamino)uracil. 2,5-Diamino-6-(5-phospho-D-ribosylamino)pyrimidin-4(3H)-one + H2O <=> 5-Amino-6-(5'-phosphoribosylamino)uracil + Ammonia (R03459, EC 3.5.4.26). Catalysed by diaminohydroxyphosphoribosylaminopyrimidine deaminase / 5-amino-6-(5-phosphoribosylamino)uracil reductase: ribD (COXBURSA331_A0758).
Step 3: 5-Amino-6-(5'-phosphoribosylamino)uracil <=> 5-Amino-6-(5'-phospho-D-ribitylamino)uracil. 5-Amino-6-(5'-phospho-D-ribitylamino)uracil + NADP+ <=> 5-Amino-6-(5'-phosphoribosylamino)uracil + NADPH + H+ (R03458, EC 1.1.1.193). Catalysed by diaminohydroxyphosphoribosylaminopyrimidine deaminase / 5-amino-6-(5-phosphoribosylamino)uracil reductase: ribD.
Step 4: 5-Amino-6-(5'-phospho-D-ribitylamino)uracil <=> 5-Amino-6-(1-D-ribitylamino)uracil. Reaction R07280. No gene is listed for this step.
Step 5: New starting compound: D-Ribulose 5-phosphate <=> L-3,4-Dihydroxybutan-2-one 4-phosphate. D-Ribulose 5-phosphate <=> L-3,4-Dihydroxybutan-2-one 4-phosphate + Formate (R07281, EC 4.1.99.12). Catalysed by 3,4-dihydroxy 2-butanone 4-phosphate synthase / GTP cyclohydrolase II: ribAB.
Step 6: 5-Amino-6-(1-D-ribitylamino)uracil + L-3,4-Dihydroxybutan-2-one 4-phosphate <=> 6,7-Dimethyl-8-(D-ribityl)lumazine. 5-Amino-6-(1-D-ribitylamino)uracil + L-3,4-Dihydroxybutan-2-one 4-phosphate <=> 6,7-Dimethyl-8-(D-ribityl)lumazine + 2 H2O + Orthophosphate (R04457, EC 2.5.1.78). Catalysed by 6,7-dimethyl-8-ribityllumazine synthase: ribH (COXBURSA331_A0763).
Step 7: 6,7-Dimethyl-8-(D-ribityl)lumazine <=> Riboflavin. 2 6,7-Dimethyl-8-(D-ribityl)lumazine <=> Riboflavin + 5-Amino-6-(1-D-ribitylamino)uracil (R00066, EC 2.5.1.9). Catalysed by riboflavin synthase: ribE (COXBURSA331_A0761).
Step 8: Riboflavin <=> FMN. ATP + Riboflavin <=> ADP + FMN (R00549, EC 2.7.1.26). Catalysed by riboflavin kinase / FMN adenylyltransferase: ribF (COXBURSA331_A0503).
Step 9: FMN <=> FAD. ATP + FMN <=> Diphosphate + FAD (R00161, EC 2.7.7.2). Catalysed by riboflavin kinase / FMN adenylyltransferase: ribF.

[KDO2-lipid A biosynthesis, Raetz pathway, LpxL-LpxM type (module M00060, partly present)]
Step 1: UDP-N-acetyl-alpha-D-glucosamine <=> UDP-3-O-(3-hydroxytetradecanoyl)-N-acetylglucosamine. (3R)-3-Hydroxytetradecanoyl-[acyl-carrier protein] + UDP-N-acetyl-alpha-D-glucosamine <=> Acyl-carrier protein + UDP-3-O-(3-hydroxytetradecanoyl)-N-acetylglucosamine (R04567, EC 2.3.1.129). Catalysed by UDP-N-acetylglucosamine acyltransferase: lpxA (COXBURSA331_A0728).
Step 2: UDP-3-O-(3-hydroxytetradecanoyl)-N-acetylglucosamine <=> UDP-3-O-(3-hydroxytetradecanoyl)-D-glucosamine. UDP-3-O-(3-hydroxytetradecanoyl)-N-acetylglucosamine + H2O <=> UDP-3-O-(3-hydroxytetradecanoyl)-D-glucosamine + Acetate (R04587, EC 3.5.1.108). Catalysed by UDP-3-O-[3-hydroxymyristoyl] N-acetylglucosamine deacetylase: lpxC (COXBURSA331_A0231).
Step 3: UDP-3-O-(3-hydroxytetradecanoyl)-D-glucosamine <=> UDP-2,3-bis(3-hydroxytetradecanoyl)glucosamine. UDP-3-O-(3-hydroxytetradecanoyl)-D-glucosamine + (3R)-3-Hydroxytetradecanoyl-[acyl-carrier protein] <=> UDP-2,3-bis(3-hydroxytetradecanoyl)glucosamine + Acyl-carrier protein (R04550, EC 2.3.1.191). Catalysed by UDP-3-O-[3-hydroxymyristoyl] glucosamine N-acyltransferase: lpxD (COXBURSA331_A0726).
Step 4: UDP-2,3-bis(3-hydroxytetradecanoyl)glucosamine <=> Lipid X. UDP-2,3-bis(3-hydroxytetradecanoyl)glucosamine + H2O <=> UMP + Lipid X (R04549, EC 3.6.1.54). Catalysed by UDP-2,3-diacylglucosamine hydrolase: lpxH (COXBURSA331_A1668).
Step 5: UDP-2,3-bis(3-hydroxytetradecanoyl)glucosamine + Lipid X <=> Lipid A disaccharide. UDP-2,3-bis(3-hydroxytetradecanoyl)glucosamine + Lipid X <=> UDP + Lipid A disaccharide (R04606, EC 2.4.1.182). Catalysed by lipid-A-disaccharide synthase: lpxB (COXBURSA331_A0735).
Step 6: Lipid A disaccharide <=> 2,3,2'3'-Tetrakis(3-hydroxytetradecanoyl)-D-glucosaminyl-1,6-beta-D-glucosamine 1,4'-bisphosphate. ATP + Lipid A disaccharide <=> ADP + 2,3,2'3'-Tetrakis(3-hydroxytetradecanoyl)-D-glucosaminyl-1,6-beta-D-glucosamine 1,4'-bisphosphate (R04657, EC 2.7.1.130). Catalysed by tetraacyldisaccharide 4'-kinase: lpxK (COXBURSA331_A1092).
